Arginine and proline metabolism in Simonsiella muelleri ATCC 29453
Subsystem of 641147.8 (emmamglass/ProbioticsAndWomensHealth), a genome-scale metabolic model of Simonsiella muelleri ATCC 29453. It holds 20 reactions and 19 genes.
The model file names no subsystems; reactions are grouped by the subsystem or pathway that their identifiers have in BiGG, VMH, KEGG or MetaCyc, so a group may be only a fragment of its pathway.
Gene identifiers with a prefix, such as smur:BWP33_08135, appear to be sequence matches in KEGG and can belong to other species.

- N4-Acetylaminobutanal + H2O + NAD ⇌ 4-Acetamidobutanoate + NADH + 2 H+ in the cytosol. N4-Acetylaminobutanal:NAD+ oxidoreductase (EC 1.2.1.3), encoded by smur:BWP33_08135.
- 4-Aminobutanal + H2O + NADP ⇌ GABA + NADPH + 2 H+ in the cytosol. 4-Aminobutyraldehyde:NAD+ oxidoreductase (EC 1.2.1.3), encoded by smur:BWP33_08135.
- H2O + NAD + 4-Aminobutanal ⇌ NADH + 2 H+ + GABA in the cytosol. 1-pyrroline dehydrogenase (EC 1.2.1.-, 1.2.1.19, 1.2.1.3), encoded by smur:BWP33_08135.
- 4-Hydroxy-L-glutamate + NADH + 2 H+ ⇌ L-4-Hydroxyglutamatesemialdehyde + H2O + NAD in the cytosol. L-erythro-4-Hydroxyglutamate:NAD+ oxidoreductase (EC 1.5.1.12, 1.5.99.8), encoded by smur:BWP33_04840 or smur:BWP33_06430.
- trans-4-Hydroxy-L-proline + NAD ⇌ 3-Hydroxy-L-1-pyrroline-5-carboxylate + NADH + 2 H+ in the cytosol. HPROa (EC 1.5.1.2), encoded by smur:BWP33_01605 or aka:TKWG_11425.
- NADP + trans-4-Hydroxy-L-proline ⇌ NADPH + 2 H+ + 3-Hydroxy-L-1-pyrroline-5-carboxylate in the cytosol. L-hydroxyproline dehydrogenase (NADP) (EC 1.5.1.2), encoded by smur:BWP33_01605 or aka:TKWG_11425.
- N-Acetyl-L-glutamate + ATP ⇌ n-acetylglutamyl-phosphate + ADP in the cytosol. ACETYLGLUTKIN-RXN (EC 2.7.2.8), encoded by kki:KKKWG1_0658.
- NADPH + H+ + n-acetylglutamyl-phosphate ⇌ 2-Acetamido-5-oxopentanoate + NADP + Phosphate in the cytosol. N-Acetyl-G-Glutamyl-Phosphate Reductase, Irreversible, Mitochondrial (EC 1.2.1.38), encoded by pus:CKA81_10790.
- Allophanate + H2O + 3 H+ → 2 CO2 + 2 NH3 in the cytosol. Urea-1-carboxylate amidohydrolase (EC 3.5.1.54), encoded by ndp:E2C04_14660.
- 4-Guanidinobutanamide + H2O → 4-Guanidinobutanoate + NH3 in the cytosol. 4-Guanidinobutanamide amidohydrolase (EC 3.5.1.4), encoded by vei:Veis_0353 or lagg:B0E33_10030.
- Creatinine + H2O + H+ ⇌ N-Methylhydantoin + NH3 in the cytosol. Creatinine iminohydrolase (EC 3.5.4.1, 3.5.4.21), encoded by nma:NMA1129.
- 2 H2O + ATP + N-Methylhydantoin → N-Carbamoylsarcosine + ADP + Phosphate + 2 H+ in the cytosol. N-Methylimidazolidine-2,4-dione amidohydrolase (ATP-hydrolysing) (EC 3.5.2.14), encoded by dai:Desaci_2910.
- Ornithine → L-Proline + NH3 in the cytosol. L-Ornithine Ammonia-Lyase (Cyclizing; L-Proline-Forming) (EC 4.3.1.12), encoded by car:cauri_1343 or lib:E4T55_13080.
- L-Proline + NADP ⇌ NADPH + 2 H+ + 1-Pyrroline-5-carboxylate in the cytosol. 1-pyrroline-5-carboxylate reductase (EC 1.5.1.2), encoded by smur:BWP33_01605 or aka:TKWG_11425.
- NAD + L-Proline ⇌ NADH + 2 H+ + 1-Pyrroline-5-carboxylate in the cytosol. 1-pyrroline-5-carboxylate reductase (EC 1.5.1.2), encoded by smur:BWP33_01605 or aka:TKWG_11425.
- (2S,4R)-2-amino-4-hydroxypentanedioate + 2-Oxoglutarate ⇌ (2R)-2-hydroxy-4-oxopentanedioate + L-Glutamate in the cytosol. L-erythro-4-Hydroxyglutamate:2-oxoglutarate aminotransferase (EC 2.6.1.1, 2.6.1.23), encoded by pmut:DPM13_18890 or smur:BWP33_06075.
- ATP + L-Glutamate ⇌ ADP + L-Glutamyl 5-phosphate in the cytosol. ATP-L-glutamate 5-phosphotransferase (EC 2.7.2.11), encoded by smur:BWP33_09760.
- NADPH + H+ + L-Glutamyl 5-phosphate → NADP + Phosphate + L-Glutamate5-semialdehyde in the cytosol. Glutamate-5-Semialdehyde Dehydrogenase, Glyoxysome (EC 1.2.1.41), encoded by smur:BWP33_04900.
- L-Glutamate5-semialdehyde + H2O + NAD ⇌ NADH + L-Glutamate + 2 H+ in the cytosol. L-Glutamate 5-semialdehyde:NAD+ oxidoreductase (EC 1.2.1.88, 1.5.1.12), encoded by smur:BWP33_04840 or smur:BWP33_06430.
- Ornithine + Carbamoylphosphate → Phosphate + H+ + Citrulline in the cytosol. Carbamoyl-phosphate:L-ornithine carbamoyltransferase (EC 2.1.3.3), encoded by smur:BWP33_02970.